One subsystem of TBepi3256_SEED_model (celawson87/reverseEcology), a genome-scale metabolic model of an organism or community that the file does not name: 6 reactions and 6 genes.
The model file names no subsystems; reactions are grouped by the subsystem or pathway that their identifiers have in BiGG, VMH, KEGG or MetaCyc, so a group may be only a fragment of its pathway.

reaction | equation | compartment | EC | gene rule | PMID
Acetyl-CoA:D-glucosamine-1-phosphate N-acetyltransferase | D-Glucosamine1-phosphate + Acetyl-CoA → H+ + N-Acetyl-D-glucosamine1-phosphate + CoA | cytosol_0 | 2.3.1.4 | TBepi3256_CDS_1615 and TBepi3256_CDS_1615 | -
UTP:N-acetyl-alpha-D-glucosamine-1-phosphate uridylyltransferase | N-Acetyl-D-glucosamine1-phosphate + UTP ⇌ PPi + UDP-N-acetylglucosamine | cytosol_0 | 2.7.7.23 | TBepi3256_CDS_1615 and TBepi3256_CDS_1615 | -
Phosphoenolpyruvate:UDP-N-acetyl-D-glucosamine | Phosphoenolpyruvate + UDP-N-acetylglucosamine ⇌ UDP-N-acetylglucosamine enolpyruvate + H+ + Phosphate | cytosol_0 | 2.5.1.7 | TBepi3256_CDS_242 | -
UDP-N-acetylmuramate:NADP+ oxidoreductase | UDP-MurNAc + NADP ⇌ UDP-N-acetylglucosamine enolpyruvate + H+ + NADPH | cytosol_0 | 1.1.1.158 | TBepi3256_CDS_1491 | -
UDP-N-acetyl-D-glucosamine 4-epimerase | UDP-N-acetylglucosamine ⇌ UDP-N-acetyl-D-galactosamine | cytosol_0 | 5.1.3.7 | TBepi3256_CDS_892 or TBepi3256_CDS_61 | -
D-Glucosamine 1-phosphate 1,6-phosphomutase | D-Glucosamine1-phosphate ⇌ D-Glucosamine phosphate | cytosol_0 | 5.4.2.2 | TBepi3256_CDS_1357 | -

Subsystem: Amino sugar and nucleotide sugar metabolism